AGORA2 Staphylococcus aureus M0547: Fatty acid oxidation
Organism: Staphylococcus aureus M0547
9 reactions and 8 genes.

1. acetyl-CoA C-acyltransferase (butanoyl-CoA) (r), EC 2.3.1.16
   Acetyl-CoA + Butanoyl-CoA ⇌ 3-Oxohexanoyl-CoA + Coenzyme A  (cytosol)
   Genes: (U1U_RS09625 or U1U_RS09030 or U1U_RS10695) or (U1U_RS10695 or U1U_RS09625)

2. acetyl-CoA C-acyltransferase (hexanoyl-CoA) (r), EC 2.3.1.16
   Acetyl-CoA + Hexanoyl-CoA (n-C6:0CoA) ⇌ 3-Oxooctanoyl-CoA + Coenzyme A  (cytosol)
   Genes: U1U_RS09625 or U1U_RS09030 or U1U_RS10695

3. acetyl-CoA C-acyltransferase (octanoyl-CoA) (r), EC 2.3.1.16
   Acetyl-CoA + Octanoyl-CoA (n-C8:0CoA) ⇌ 3-Oxodecanoyl-CoA + Coenzyme A  (cytosol)
   Genes: U1U_RS10695 or U1U_RS09030 or U1U_RS09625

4. acetyl-CoA C-acyltransferase (decanoyl-CoA) (r), EC 2.3.1.16
   Acetyl-CoA + Decanoyl-CoA (n-C10:0CoA) ⇌ 3-Oxododecanoyl-CoA + Coenzyme A  (cytosol)
   Genes: U1U_RS09625 or U1U_RS10695 or U1U_RS09030

5. acetyl-CoA C-acyltransferase (dodecanoyl-CoA) (r), EC 2.3.1.16
   Acetyl-CoA + Dodecanoyl-CoA (n-C12:0CoA) ⇌ 3-Oxotetradecanoyl-CoA + Coenzyme A  (cytosol)
   Genes: U1U_RS09030 or U1U_RS10695 or U1U_RS09625

6. acetyl-CoA C-acyltransferase (tetradecanoyl-CoA) (r), EC 2.3.1.16
   Acetyl-CoA + Tetradecanoyl-CoA (n-C14:0CoA) ⇌ 3-oxopalmitoyl-CoA(4-) + Coenzyme A  (cytosol)
   Genes: U1U_RS09625 or U1U_RS10695 or U1U_RS09030

7. Acetyl Coenzyme A Carboxylase, EC 6.4.1.2
   Acetyl-CoA + ATP + Bicarbonate → ADP + proton + Malonyl-CoA + hydrogenphosphate  (cytosol)
   Genes: U1U_RS16090 or U1U_RS16095

8. Malonyl Coenzyme A-Acp Transacylase, EC 2.3.1.85
   acyl carrier protein + Malonyl-CoA ⇌ Coenzyme A + Malonyl-[acyl-carrier protein]  (cytosol)
   Genes: U1U_RS13915

9. Acetyl Coenzyme A Acp Transacylase, EC 2.3.1.38
   acyl carrier protein + Acetyl-CoA ⇌ Acetyl-ACP + Coenzyme A  (cytosol)
   Genes: U1U_RS12615 and U1U_RS12620

Genes: U1U_RS09625, U1U_RS09030, U1U_RS10695, U1U_RS16090, U1U_RS16095, U1U_RS12615, U1U_RS12620, U1U_RS13915